Galactose metabolism - Vibrio sp. MA40-2
KEGG pathway via00052
Organism: Vibrio sp. MA40-2
Genes are placed on KEGG's reference pathway by orthology. The organism may not use every step.
Only part of this genome's gene assignments is listed here.
Class: Metabolism > Carbohydrate metabolism

## Reactions
- UDP-alpha-D-galactose <=> UDP-glucose. UDP-glucose <=> UDP-alpha-D-galactose (R00291, EC 5.1.3.2). Catalysed by UDP-glucose 4-epimerase: galE (ACLKML_14965).
- D-Tagatose 6-phosphate <=> D-Tagatose 1,6-bisphosphate. D-Tagatose 6-phosphate + ATP <=> D-Tagatose 1,6-bisphosphate + ADP (R03236, EC 2.7.1.11). Catalysed by 6-phosphofructokinase 1: pfkA (ACLKML_12985).
- D-Tagatose 6-phosphate <=> D-Tagatose 1,6-bisphosphate. CTP + D-Tagatose 6-phosphate <=> CDP + D-Tagatose 1,6-bisphosphate (R03237, EC 2.7.1.11). Catalysed by 6-phosphofructokinase 1: pfkA.
- D-Tagatose 6-phosphate <=> D-Tagatose 1,6-bisphosphate. UTP + D-Tagatose 6-phosphate <=> UDP + D-Tagatose 1,6-bisphosphate (R03238, EC 2.7.1.11). Catalysed by 6-phosphofructokinase 1: pfkA.
- D-Tagatose 6-phosphate <=> D-Tagatose 1,6-bisphosphate. ITP + D-Tagatose 6-phosphate <=> IDP + D-Tagatose 1,6-bisphosphate (R03239, EC 2.7.1.11). Catalysed by 6-phosphofructokinase 1: pfkA.
- D-Glucose 1-phosphate <=> alpha-D-Glucose 6-phosphate (R00959, EC 5.4.2.2). Catalysed by phosphoglucomutase: pgm (ACLKML_15805).
